AGORA2 Helicobacter pylori Hp M4: N-glycan degradation
Organism: Helicobacter pylori Hp M4
3 reactions and 3 genes.
Reactions are grouped by the subsystem they have in other AGORA2 strains.

reaction | equation | compartment | EC | gene rule | PMID
ANANBGANANT: CMP-N-acetylneuraminate:alpha-N-acetylneuraminyl-2,3-beta-D-galactoside alpha-2,8-N-acetylneuraminyltransferase | CMP-N-acetyl-beta-neuraminate(2-) + alpha-N-acetylneuraminosyl-(2->3)-beta-D-galactosyl-(1->4)-beta-D-glucosylceramide(1-) <=> CMP + GD3 + proton | cytoplasm | - | DV52_RS05825 | -
ANANGAANT: CMP-N-acetylneuraminate:alpha-N-acetylneuraminyl-2,3-beta-D-galactoside alpha-2,8-N-acetylneuraminyltransferase | alpha-N-Acetylneuraminyl-2,3-beta-D-galactosyl-R + CMP-N-acetyl-beta-neuraminate(2-) <=> alpha-N-Acetylneuraminyl-2,8-alpha-N-acetylneuraminyl-2,3-beta-D- galactosyl-R + CMP + proton | cytoplasm | - | DV52_RS05825 | -
GALGGT: UDP-alpha-D-galactose:D-galactosyl-(1->4)-beta-D-glucosyl-R 3-beta-galactosyltransferase | D-Galactosyl-1,4-beta-D-glucosyl-R + UDP-D-galactose(2-) <=> D-Galactosyl-1,3-beta-D-galactosyl-1,4-beta-D-glucosyl-R + proton + UDP | cytoplasm | - | DV52_RS05520 or WP_001142258.1 | -

Genes: DV52_RS05825, DV52_RS05520, WP_001142258.1